Organism: Homo sapiens
Category: Metabolic

Description:
A triglyceride (TG, triacylglycerol, TAG, or triacylglyceride) is an ester derived from glycerol and three fatty acids. Triglycerides are the main constituents of body fat in humans and other animals, as well as vegetable fat. They are also present in the blood to enable the bidirectional transference of adipose fat and blood glucose from the liver, and are a major component of human skin oils. (Wikipedia) De novo biosynthesis of triglycerides is also known as the phosphatidic acid pathway, and it is mainly associated with the liver and adipose tissue. All membrane-localized enzymes are coloured dark green in the image. First, dihydroxyacetone phosphate (or glycerone phosphate) from glycolysis is used by the cytosolic enzyme glycerol-3-phosphate dehydrogenase [NAD(+)] to synthesize sn-glycerol 3-phosphate. Second, the mitochondrial outer membrane enzyme glycerol-3-phosphate acyltransferase esterifies an acyl-group to the sn-1 position of sn-glycerol 3-phosphate to form 1-acyl-sn-glycerol 3-phosphate (lysophosphatidic acid or LPA). The next three steps are localized to the endoplasmic reticulum membrane. The enzyme 1-acyl-sn-glycerol-3-phosphate acyltransferase converts LPA into phosphatidic acid (1,2-diacyl-sn-glycerol 3-phosphate) by esterifying an acyl-group to the sn-2 position of the glycerol backbone. Next, magnesium-dependent phosphatidate phosphatase catalyzes the conversion of phosphatidic acid into diacylglycerol. Last, the enzyme diacylglycerol O-acyltransferase synthesizes triacylglycerol from diacylglycerol and a fatty acyl-CoA.

Reactions and transport:
1. NADH + Dihydroxyacetone phosphate + Hydrogen Ion => NAD + Glycerol 3-phosphate; catalyst: Glycerol-3-phosphate dehydrogenase [NAD(+)], cytoplasmic (GPD1)
2. Eicosanoyl-CoA + Glycerol 3-phosphate => Coenzyme A + LPA(20:0/0:0); catalyst: Glycerol-3-phosphate acyltransferase 1, mitochondrial (GPAM)
3. LPA(20:0/0:0) + Anteisopentacosanoyl-CoA => Coenzyme A + PA(20:0/a-25:0); catalyst: 1-acyl-sn-glycerol-3-phosphate acyltransferase alpha (AGPAT1)
4. Water + PA(20:0/a-25:0) => DG(20:0/a-25:0/0:0) + Phosphate; catalyst: Phosphatidate phosphatase LPIN1 (LPIN1)
5. DG(20:0/a-25:0/0:0) + Isopentadecanoyl-CoA => Coenzyme A + TG(20:0/a-25:0/i-15:0); catalyst: Diacylglycerol O-acyltransferase 1 (DGAT1)

Linked pathways:
Glycolysis via Dihydroxyacetone phosphate

Proteins:
Glycerol-3-phosphate acyltransferase 1, mitochondrial (GPAM, Q9HCL2); Glycerol-3-phosphate dehydrogenase [NAD(+)], cytoplasmic (GPD1, P21695); 1-acyl-sn-glycerol-3-phosphate acyltransferase alpha (AGPAT1, Q99943); Diacylglycerol O-acyltransferase 1 (DGAT1, O75907); Phosphatidate phosphatase LPIN1 (LPIN1, Q14693)

Metabolites:
Anteisopentacosanoyl-CoA; Coenzyme A; DG(20:0/a-25:0/0:0); Dihydroxyacetone phosphate; Eicosanoyl-CoA; Glycerol 3-phosphate; Hydrogen Ion; Isopentadecanoyl-CoA; LPA(20:0/0:0); NAD; NADH; PA(20:0/a-25:0); Phosphate; TG(20:0/a-25:0/i-15:0); Water

References:
PMID 18238778, PMID 21873652, PMID 16214399, PMID 8944226, PMID 24549054, PMID 7772607, PMID 14702039, PMID 17974005

Pathway: De Novo Triacylglycerol Biosynthesis TG(20:0/a-25:0/i-15:0) (SMP0034061, PW034963)